One subsystem of AGORA2 Enterococcus faecium 1231408, a genome-scale metabolic model of Enterococcus faecium 1231408, version 2.01: 15 reactions and 20 genes.

1. N-Acetylglucosamine Kinase, EC 2.7.1.59
   N-acetyl-D-glucosamine + ATP => N-acetyl-D-glucosamine 6-phosphate(2-) + ADP + H+  (cytosol)

2. Phosphoacetylglucosamine Mutase, EC 5.4.2.3
   N-acetyl-D-glucosamine 6-phosphate(2-) <=> N-Acetyl-D-glucosamine 1-phosphate  (cytosol)
   Genes: WP_002309846.1 or EFUG_RS11625

3. UDP-N-Acetylglucosamine Diphosphorylase, EC 2.7.7.23
   N-Acetyl-D-glucosamine 1-phosphate + H+ + UTP => Diphosphate + UDP-N-acetyl-alpha-D-glucosamine(2-)  (cytosol)
   Genes: 565661.4.1931_5_4.peg

4. UDP-N-acetylglucosamine 2-epimerase, EC 5.1.3.14
   UDP-N-acetyl-alpha-D-glucosamine(2-) <=> UDP-N-acetyl-D-mannosamine  (cytosol)

5. beta-1,4-N-acetylmannosaminyltransferase, EC 2.4.1.187
   UDP-N-acetyl-D-mannosamine + Undecaprenyl diphospho N-acetyl-glucosamine <=> N-Acetyl-beta-D-mannosaminyl-1,4-N-acetyl-D- glucosaminyldiphosphoundecaprenol + H+ + UDP  (cytosol)

6. UDP-N-Acetylglucosamine 4-Epimerase, EC 5.1.3.7
   UDP-N-acetyl-alpha-D-glucosamine(2-) <=> UDP-N-acetyl-D-galactosamine(2-)  (cytosol)
   Genes: EFUG_RS19040 or EFUG_RS13615

7. UDP-N-acetylglucosamine 1-carboxyvinyltransferase (EC 2.5.1.7)
   Phosphoenolpyruvate + UDP-N-acetyl-alpha-D-glucosamine(2-) <=> phosphate + UDP-N-acetyl-3-O-(1-carboxyvinyl)-D-glucosamine  (cytosol)
   Genes: E6A31_RS03120 [WP_002294056.1] or EFUG_RS10755 or murA [WP_002302921.1] or EFUG_RS12970

8. N-Acetylglucosamine-6-Phosphate Deacetylase, EC 3.5.1.25
   N-acetyl-D-glucosamine 6-phosphate(2-) + H2O => Acetate + D-Glucosamine 6-phosphate  (cytosol)
   Genes: EFUG_RS07530 or WP_002311941.1

9. Glucosamine-6-Phosphate Deaminase, EC 3.5.99.6
   D-Glucosamine 6-phosphate + H2O => D-Fructose 6-phosphate + Ammonium  (cytosol)
   Genes: (EFUG_RS16935 or nagB [WP_002287787.1]) or WP_002312033.1

10. Glutamine-Fructose-6-Phosphate Transaminase, EC 2.6.1.16
   D-Fructose 6-phosphate + L-glutamine => D-Glucosamine 6-phosphate + L-glutamate  (cytosol)
   Genes: 565661.4.2204.peg

11. N-acetylmannosamine 6-phosphate epimerase, EC 5.1.3.9
   N-acetyl-D-mannosamine 6-phosphate(2-) <=> N-acetyl-D-glucosamine 6-phosphate(2-)  (cytosol)
   Genes: EFUG_RS08810 or WP_002296684.1

12. N-acetylneuraminate synthase, EC 2.5.1.56, 4.1.3.19
   N-acetyl-D-mannosamine + H2O + Phosphoenolpyruvate => N-acetylneuraminate + phosphate  (cytosol)
   Genes: metK [WP_002289731.1]

13. N-Acetyl-D-Mannosamine Kinase, EC 2.7.1.60
   N-acetyl-D-mannosamine + ATP => N-acetyl-D-mannosamine 6-phosphate(2-) + ADP + H+  (cytosol)
   Genes: WP_002296582.1 or EFUG_RS10775

14. N-Acetylneuraminate 9-Phosphate Pyruvate-Lyase (Pyruvate-Phosphorylating), EC 2.5.1.57
   N-acetyl-D-mannosamine 6-phosphate(2-) + H2O + Phosphoenolpyruvate => N-Acetylneuraminate 9-phosphate + phosphate  (cytosol)
   Genes: metK [WP_002289731.1]

15. UDPglucosamine 4-epimerase
   UDP-glucosamine <=> UDP-galactosamine  (cytosol)
   Genes: EFUG_RS19040 or EFUG_RS13615

Genes: WP_002309846.1, EFUG_RS11625, metK, EFUG_RS07530, WP_002311941.1, EFUG_RS08810, WP_002296684.1, WP_002296582.1, EFUG_RS10775, EFUG_RS19040, EFUG_RS13615, EFUG_RS16935, nagB, WP_002312033.1, 565661.4.2204.peg, E6A31_RS03120, EFUG_RS10755, murA, EFUG_RS12970, 565661.4.1931_5_4.peg

Subsystem: Aminosugar metabolism